# Nitrogen cycle - Ipomoea triloba (trilobed morning glory)
KEGG pathway itr01310
Organism: Ipomoea triloba (trilobed morning glory) (Eukaryotes > Plants > Eudicots > Morning-glory family)
Genes are placed on KEGG's reference pathway by orthology. The organism may not use every step.
Class: Pathway map

This map is essentially the same as map00910 Nitrogen metabolism, but an emphasis here is how chemical compounds are transformed as a biogeochemical cycle and how different microorganisms are involved in specific transformation processes represented by KEGG module M numbers. They include: nitrogen fixation of converting atmospheric nitrogen to ammonia by diazotrophs, such as Rhizobium and Klebsiella, nitrification or oxidation of ammonia to nitrite and nitrate by denitrifying bacteria, such as Nitrosospira, denitrification or reduction of nitrate ultimately to molecular nitrogen by denitrifying bacteria, such as Pseudomonas, dissimilatory nitrate reduction from nitrate to ammonia by many bacteria including Enterobacteria, and annamox or anaerobic ammonium oxidation for conversion of nitrite and ammonium ion directly to molecular nitrogen by certain Planctomycetota. In the nitrogen cycle, eukaryotes are involved only in the energy-consuming assimilatory nitrate reduction. More details of organism groups responsible for each transformation step can be viewed from Taxonomy mapping.

Assimilatory nitrate reduction, nitrate => ammonia (module M00531, complete in this genome)
1. Nitrate => Nitrite. Nitrite + NAD+ + H2O <=> Nitrate + NADH + H+ (R00794, EC 1.7.1.1, 1.7.1.2). Catalysed by nitrate reductase (NAD(P)H): 116001570. Alternatively: Nitrite + NADP+ + H2O <=> Nitrate + NADPH + H+ (R00796, EC 1.7.1.2, 1.7.1.3). Catalysed by nitrate reductase (NAD(P)H): 116001570.
2. Nitrite => Ammonia. Ammonia + 2 H2O + 6 Oxidized ferredoxin <=> Nitrite + 6 Reduced ferredoxin + 6 H+ (R00790, EC 1.7.7.1). Catalysed by ferredoxin-nitrite reductase: 115997356, 116029363.

Modules complete in this genome
  Assimilatory nitrate reduction, nitrate => ammonia (M00531)
